EMBL GEMs Cardiobacterium valvarum F0432: Amino Acid Metabolism
Organism: Cardiobacterium valvarum F0432
4 reactions and 3 genes.
The model file names no subsystems; reactions are grouped by the subsystem or pathway that their identifiers have in BiGG, VMH, KEGG or MetaCyc, so a group may be only a fragment of its pathway.

1. Carboxyspermidine dehydrogenase (CSPMDDH), EC 1.5.1.43
   L-Aspartate 4-semialdehyde + H+ + NADPH + Putrescine => H2O + NADP+ + Carboxyspermidine  (cytosol)
   Genes: WP_006985000.1

2. Carboxynorspermidine decarboxylase (CSPMDDC), EC 4.1.1.96
   H+ + Carboxyspermidine => CO2 + Spermidine  (cytosol)
   Genes: WP_040388812.1

3. Ornithine transacetylase (ORNTAC), EC 2.3.1.35
   N2-Acetyl-L-ornithine + L-Glutamate <=> N-Acetyl-L-glutamate + Ornithine  (cytosol)
   Genes: WP_040388818.1

4. Phosphoserine:homoserine phosphotransferase (STPT1)
   L-Homoserine + O-Phospho-L-serine => O-Phospho-L-homoserine + L-Serine  (cytosol)

Genes: WP_040388812.1, WP_006985000.1, WP_040388818.1